Histidine metabolism in Acinetobacter baumannii MDR TJ
Subsystem of AGORA2 Acinetobacter baumannii MDR TJ, a genome-scale metabolic model of Acinetobacter baumannii MDR TJ, version 2.01. It holds 18 reactions and 23 genes.

- ATP + 5-Phospho-alpha-D-ribose 1-diphosphate => Diphosphate + 1-(5-Phosphoribosyl)-ATP in the cytosol. ATP phosphoribosyltransferase (EC 2.4.2.17), encoded by 889738.3.2763_2.peg.
- H2O + 1-(5-Phosphoribosyl)-ATP => H+ + Diphosphate + 1-(5-Phosphoribosyl)-AMP in the cytosol. phosphoribosyl-ATP pyrophosphatase (EC 3.6.1.31), encoded by 889738.3.3607_5_4.peg.
- H2O + 1-(5-Phosphoribosyl)-AMP => 1-(5-Phosphoribosyl)-5-[(5-phosphoribosylamino)methylideneamino]imidazole-4-carboxamide in the cytosol. phosphoribosyl-AMP cyclohydrolase (EC 3.5.4.19), encoded by 889738.3.3607_5_4.peg.
- 1-(5-Phosphoribosyl)-5-[(5-phosphoribosylamino)methylideneamino]imidazole-4-carboxamide <=> 5-[(5-phospho-1-deoxyribulos-1-ylamino)methylideneamino]-1-(5-phosphoribosyl)imidazole-4-carboxamide in the cytosol. 1-(5-phosphoribosyl)-5-[(5-phosphoribosylamino)methylideneamino)imidazole-4-carboxamide isomerase (EC 5.3.1.16), encoded by 889738.3.496_6.peg.
- L-glutamine + 5-[(5-phospho-1-deoxyribulos-1-ylamino)methylideneamino]-1-(5-phosphoribosyl)imidazole-4-carboxamide => 5-Amino-1-(5-Phospho-D-ribosyl)imidazole-4-carboxamide + D-erythro-1-(Imidazol-4-yl)glycerol 3-phosphate + L-glutamate + H+ in the cytosol. Imidazole-glycerol-3-phosphate synthase (EC 2.4.2.-), encoded by 889738.3.499_7.peg.
- D-erythro-1-(Imidazol-4-yl)glycerol 3-phosphate => H2O + 3-(Imidazol-4-yl)-2-oxopropyl phosphate in the cytosol. imidazoleglycerol-phosphate dehydratase (EC 4.2.1.19), encoded by 889738.3.500_8.peg.
- 2-Oxoglutarate + L-Histidinol phosphate <=> L-glutamate + 3-(Imidazol-4-yl)-2-oxopropyl phosphate in the cytosol. Histidinol-phosphate aminotransferase (EC 2.6.1.9), encoded by 889738.3.3330_9.peg.
- H2O + L-Histidinol phosphate => L-Histidinol + phosphate in the cytosol. histidinol-phosphatase (EC 3.1.3.15), no gene assigned.
- H2O + L-Histidinol + 2 NAD+ => 3 H+ + L-histidine + 2 NADH in the cytosol. histidinol dehydrogenase (EC 1.1.1.23), encoded by 889738.3.3331_15.peg.
- L-histidine => Ammonium + Urocanate in the cytosol. Histidase (EC 4.3.1.3), encoded by ABTJ_RS00385.
- H2O + Urocanate => 4-Imidazolone-5-propanoate in the cytosol. Urocanase (EC 4.2.1.49), encoded by ABTJ_RS00380.
- 4-Imidazolone-5-propanoate + H2O => N-Formimidoyl-L-glutamate + H+ in the cytosol. Imidazolonepropionase (EC 3.5.2.7), encoded by ABTJ_RS00395.
- N-Formimidoyl-L-glutamate + H2O + H+ => Formamide + L-glutamate in the cytosol. formimidoylglutamase (EC 3.5.3.8), encoded by ABTJ_RS00400.
- N-Formimidoyl-L-glutamate + H+ + 5,6,7,8-Tetrahydrofolate => 5-Formiminotetrahydrofolate + L-glutamate in the cytosol. Glutamate Formimidoyltransferase (EC 2.1.2.5, 4.3.1.4), no gene assigned.
- L-Histidinol + NAD+ <=> H+ + L-Histidinal + NADH in the cytosol. L-histidinol:NAD+ oxidoreductase, encoded by ABTJ_RS15540.
- H2O + L-Histidinal + NAD+ => 2 H+ + L-histidine + NADH in the cytosol. L-histidinal:NAD+ oxidoreductase, encoded by ABTJ_RS15540.
- H2O + imidazole-4-acetaldehyde + NAD+ => 2 H+ + imidazol-4-ylacetate + NADH in the cytosol. Imidazole Acetaldeyde Dehydrogenase (EC 1.2.1.3), encoded by ABTJ_RS14085 or ABTJ_RS11550 or ABTJ_RS07105 or ABTJ_RS05195 or ABTJ_RS05430 or ABTJ_RS16430 or ABTJ_RS08715 or ABTJ_RS06580.
- H2O + Indole-3-acetamide => indole-3-acetate + Ammonium in the cytosol. iad[c] amidohydrolase (EC 3.5.1.4), encoded by ABTJ_RS09125 or ABTJ_RS13525 or ABTJ_RS04785.